Clostridium_acetobutylicum_ATCC_824_SEED_model (yw595/SEED): genome-scale metabolic model of Clostridium acetobutylicum ATCC 824
File Seed272562.1.xml in the GitHub repository yw595/SEED.

The model has 1100 reactions, 1133 metabolites and 734 genes. Metabolites by compartment: cytosol 940, extracellular 193.

Subsystems (reactions, genes):
- Reactions with no subsystem: 525, 263
- Exchange and demand reactions: 97, 0
- Fatty Acid Biosynthesis FASII: 26, 14
- Purine conversions: 25, 15
- pyrimidine conversions: 24, 15
- Methionine Biosynthesis: 24, 19
- Coenzyme B12 biosynthesis: 23, 15
- Folate Biosynthesis: 18, 9
- Branched-Chain Amino Acid Biosynthesis: 12, 9
- De Novo Purine Biosynthesis: 11, 11
- Coenzyme A Biosynthesis: 10, 10
- Histidine Biosynthesis: 9, 10
- NAD and NADP cofactor biosynthesis global: 9, 11
- Tryptophan synthesis: 9, 8
- Mevalonate Branch of Isoprenoid Biosynthesis: 9, 9
- Arginine Biosynthesis: 8, 9
- Riboflavin, FMN and FAD metabolism: 8, 5
- Heme and Siroheme Biosynthesis: 8, 6
- Common Pathway For Synthesis of Aromatic Compounds (DAHP synthase to chorismate): 7, 7
- Glutamine, Glutamate, Aspartate and Asparagine Biosynthesis: 7, 11
- D-Galacturonate Utilization: 7, 7
- Acetyl-CoA fermentation to Butyrate: 6, 8
- Glycolysis and Gluconeogenesis: 6, 8
- TCA Cycle: 6, 7
- Deoxyribose and Deoxynucleoside Catabolism: 6, 4
- Cobalamin synthesis: 6, 6
- Glycerol and Glycerol-3-phosphate Uptake and Utilization: 6, 6
- Thiamin biosynthesis: 6, 6
- Formaldehyde assimilation: Ribulose monophosphate pathway: 6, 7
- Lysine Biosynthesis DAP Pathway: 6, 8
- Sialic Acid Metabolism: 5, 5
- Pyridoxin (Vitamin B6) Biosynthesis: 5, 4
- Isoleucine degradation: 5, 7
- Lactose and Galactose Uptake and Utilization: 5, 7
- Polyamine Metabolism: 5, 5
- n-Phenylalkanoic acid degradation: 5, 1
- Proline Synthesis: 5, 4
- MLST: 5, 5
- Pentose phosphate pathway: 4, 4
- dTDP-rhamnose synthesis: 4, 7
- Sucrose Metabolism: 4, 5
- Threonine and Homoserine Biosynthesis: 4, 6
- Pterin biosynthesis: 4, 1
- Butanol Biosynthesis: 4, 7
- Fermentations: Lactate: 4, 5
- Inorganic Sulfur Assimilation: 4, 6
- Maltose and Maltodextrin Utilization: 4, 5
- Fermentations: Mixed acid: 3, 3
- Beta-Glucoside Metabolism: 3, 6
- Pyruvate metabolism II: acetyl-CoA, acetogenesis from pyruvate: 3, 4
- Sucrose utilization: 3, 3
- Valine degradation: 3, 4
- Biotin biosynthesis: 3, 4
- Isoprenoid Biosynthesis: 3, 2
- Mannose Metabolism: 3, 2
- Pyruvate metabolism I: anaplerotic reactions, PEP: 3, 4
- Macromolecule biosynthesis: 3, 113
- CMP-N-acetylneuraminate Biosynthesis: 2, 3
- Chitin and N-acetylglucosamine utilization: 2, 2
- Pyruvate Alanine Serine Interconversions: 2, 3
- Alanine biosynthesis: 2, 4
- Ubiquinone Biosynthesis: 2, 2
- Carotenoids: 2, 1
- D-Tagatose and Galactitol Utilization: 2, 4
- Serine Biosynthesis: 2, 3
- LOS core oligosaccharide biosynthesis: 2, 2
- Threonine anaerobic catabolism gene cluster: 2, 2
- L-Arabinose utilization: 2, 3
- One-carbon metabolism by tetrahydropterines: 2, 2
- Glycerolipid and Glycerophospholipid Metabolism in Bacteria: 2, 3
- Glutathione synthesis: 2, 2
- Serine-glyoxylate cycle: 2, 3
- Glyoxylate bypass: 2, 4
- Threonine degradation: 1, 1
- Ribitol, Xylitol, Arabitol, Mannitol and Sorbitol utilization: 1, 1
- Teichoic and lipoteichoic acids biosynthesis: 1, 2
- Methicillin resistance in Staphylococci: 1, 2
- D-ribose utilization: 1, 3
- Mannitol Utilization: 1, 1
- Lysine degradation: 1, 2
- Colanic acid biosynthesis: 1, 1
- Trehalose Biosynthesis: 1, 1
- Nudix proteins (nucleoside triphosphate hydrolases): 1, 3
- Fructose utilization: 1, 2
- N-linked Glycosylation in Bacteria: 1, 3
- Leucine Degradation and HMG-CoA Metabolism: 1, 2
- Phenylalanine synthesis: 1, 1
- L-ascorbate utilization (and related gene clusters): 1, 1
- Hexitol degradation: 1, 1
- Calvin-Benson cycle: 1, 2
- Siderophore enterobactin biosynthesis and ferric enterbactin transport: 1, 1
- Propanediol utilization: 1, 1
- Ethanolamine utilization: 1, 2
- Menaquinone and Phylloquinone Biosynthesis: 1, 1
- Pyruvate:ferredoxin oxidoreductase: 1, 2
- Lipid A-Ara4N pathway ( Polymyxin resistance ): 1, 1
- tRNA processing: 1, 6
- Murein hydrolase regulation and cell death: 1, 1
- Glu-tRNA(Gln) transamidation: 1, 1
- Glycolate, glyoxylate interconversions: 1, 1
- D-galactarate, D-glucarate and D-glycerate catabolism: 1, 1
- Arginine and Ornithine Degradation: 1, 1
- Chorismate Synthesis: 1, 2
- tRNA modification Archaea Henri: 1, 1
- Methylglyoxal Metabolism: 1, 1

Biomass reaction Biomass: 35.2379 H2O + 40.0531 ATP + 0.0128617 NAD + 0.0128617 NADP + 0.0128617 CoA + 0.0128617 FAD + 0.0128617 Pyridoxal phosphate + 0.0128617 S-Adenosyl-L-methionine + 0.303346 L-Glutamate + 0.0128617 Mn2+ + 0.475734 Glycine + 0.0128617 Zn2+ + 0.310965 L-Alanine + 0.0655116 GTP + 0.376206 L-Lysine + 0.172388 L-Aspartate + 0.0128617 GSH + 0.0128617 Sulfate + 0.224771 L-Arginine + 0.0403616 CTP + 0.303346 L-Glutamine + 0.251915 L-Serine + 0.0128617 TPP + 0.0128617 Cu2+ + 0.13191 L-Methionine + 0.0436068 UTP + 0.0128617 Ca2+ + 0.0633359 L-Tryptophan + 0.20477 L-Phenylalanine + 0.129053 L-Tyrosine + 0.0661932 L-Cysteine + 0.0128617 Tetrahydrofolate + 0.0128617 Cl- + 0.403826 L-Leucine + 0.0136128 dATP + 0.0128617 Putrescine + 0.095242 L-Histidine + 0.18715 L-Proline + 0.172388 L-Asparagine + 0.0128617 Co2+ + 0.357634 L-Valine + 0.217152 L-Threonine + 0.0128617 Calomide + 0.0128617 10-Formyltetrahydrofolate + 0.0128617 K+ + 0.0128617 Riboflavin + 0.0060945 dGTP + 0.0128617 Mg_Mg + 0.0128617 Spermidine + 0.314298 L-Isoleucine + 0.0128617 5-Methyltetrahydrofolate + 0.0060945 dCTP + 0.0136128 TTP + 0.00185936 Bactoprenyl diphosphate + 0.0128617 Fe2+ + 0.0128617 fe3 + 0.00185936 tcam + 0.0128617 ACP + 0.0114521 Phosphatidylglycerol dioctadecanoyl + 0.00185936 Peptidoglycan polymer (n subunits) + 0.00185936 glycerol teichoic acid (n=45), linked, unsubstituted + 0.00185936 glycerol teichoic acid (n=45), linked, D-ala substituted + 0.00185936 glycerol teichoic acid (n=45), linked, glucose substituted + 0.0114521 Diisoheptadecanoylphosphatidylglycerol + 0.0114521 Dianteisoheptadecanoylphosphatidylglycerol + 0.00185936 Stearoyllipoteichoic acid (n=24), linked, unsubstituted + 0.00185936 Isoheptadecanoyllipoteichoic acid (n=24), linked, unsubstituted + 0.00185936 Anteisoheptadecanoyllipoteichoic acid (n=24), linked, unsubstituted + 0.00185936 Stearoyllipoteichoic acid (n=24), linked, glucose substituted + 0.00185936 Isoheptadecanoyllipoteichoic acid (n=24), linked, glucose substituted + 0.00185936 Anteisoheptadecanoyllipoteichoic acid (n=24), linked, glucose substituted + 0.00185936 Stearoyllipoteichoic acid (n=24), linked, N-acetyl-D-glucosamine + 0.00185936 Isoheptadecanoyllipoteichoic acid (n=24), linked, N-acetyl-D-glucosamine + 0.00185936 Anteisoheptadecanoyllipoteichoic acid (n=24), linked, N-acetyl-D-glucosamine + 0.00185936 Stearoyllipoteichoic acid (n=24), linked, D-alanine substituted + 0.00185936 Isoheptadecanoyllipoteichoic acid (n=24), linked, D-alanine substituted + 0.00185936 Anteisoheptadecanoyllipoteichoic acid (n=24), linked, D-alanine substituted + 0.0114521 Stearoylcardiolipin (B. subtilis) + 0.0114521 Isoheptadecanoylcardiolipin (B. subtilis) + 0.0114521 Anteisoheptadecanoylcardiolipin (B. subtilis) + Protein biosynthesis + DNA replication + RNA transcription => 40 ADP + 39.9871 Phosphate + 0.163408 PPi + 40 H+ + 0.0128617 Dimethylbenzimidazole + 0.0128617 Cobinamide + Biomass + 0.0128617 apo-ACP + 0.00743743 Peptidoglycan polymer (n-1 subunits)